Organism: Saccharomyces cerevisiae S288C
Source: YMDB

## Proteins
Probable 1-acyl-sn-glycerol-3-phosphate acyltransferase (SLC1, YDL052C, P33333); Glycerol-3-phosphate O-acyltransferase 1 (GPT1, YBL011W, P32784); Glycerol-3-phosphate O-acyltransferase 2 (GPT2, YKR067W, P36148); Lysophospholipid acyltransferase (ALE1, YOR175C, Q08548); CDP-diacylglycerol--glycerol-3-phosphate 3-phosphatidyltransferase (PGS1, YCL004W, P25578); Phosphatidate cytidylyltransferase (CDS1, YBR029C, P38221); Cardiolipin synthase (CRD1, YDL142C, Q07560); Lipase 5 (TGL5, YOR081C, Q12043); Lipase 4 (TGL4, YKR089C, P36165); Phosphatidylglycerophosphatase GEP4, mitochondrial (GEP4, YHR100C, P38812); Taz1p (N1NWI7); Cld1p (N1P9W4); Mitochondrial distribution and morphology protein 35 (MDM35, YKL053C-A, O60200); Mitochondrial distribution and morphology protein 10 (MDM10, YAL010C, P18409); Maintenance of mitochondrial morphology protein 1 (MMM1, YLL006W, P41800); Mitochondrial distribution and morphology protein 34 (MDM34, YGL219C, P53083); Phosphatidate cytidylyltransferase, mitochondrial (TAM41, YGR046W, P53230); Protein UPS1, mitochondrial (UPS1, YLR193C, Q05776); Lysophosphatidic acid:oleoyl-CoA acyltransferase 1 (LOA1, YPR139C, Q06508); Mitochondrial distribution and morphology protein 12 (MDM12, YOL009C, Q92328)

## Metabolites
Coenzyme A; Glycerol 3-phosphate; Pyrophosphate; LPA(16:0/0:0); Cytidine triphosphate; Palmityl-CoA; Dihydroxyacetone phosphate; Cytidine monophosphate; NADPH; NADP; hexadec-2-enoyl-CoA; palmitoyl-CoA; hydron; water; phosphate; PA(16:0/16:1(9Z)); CL(10:0/14:0/18:0/20:0); 1-MLCL(0:0/14:0/18:0/20:0); 2-MLCL(14:0/18:0/20:0/0:0); CDP-DG(10:0/14:0); CDP-DG(18:0/20:0); PA(10:0/14:0); PGP(16:0/16:0); PG(16:0/16:0); Glycerone phosphate

## Reactions of these enzymes among the pathway's metabolites
1. PA(10:0/14:0) + Hydrogen Ion + Cytidine triphosphate => Pyrophosphate + CDP-DG(10:0/14:0); enzyme: Phosphatidate cytidylyltransferase (CDS1), Phosphatidate cytidylyltransferase, mitochondrial (TAM41)
2. CDP-DG(10:0/14:0) + Glycerol 3-phosphate => PGP(16:0/16:0) + Hydrogen Ion + Cytidine monophosphate; enzyme: CDP-diacylglycerol--glycerol-3-phosphate 3-phosphatidyltransferase (PGS1)
3. PGP(16:0/16:0) + water => phosphate + PG(16:0/16:0); enzyme: Phosphatidylglycerophosphatase GEP4, mitochondrial (GEP4)
4. PG(16:0/16:0) + CDP-DG(18:0/20:0) => Cytidine monophosphate + Hydrogen Ion + CL(10:0/14:0/18:0/20:0); enzyme: Cardiolipin synthase (CRD1)
5. CL(10:0/14:0/18:0/20:0) => 1-MLCL(0:0/14:0/18:0/20:0); enzyme: Cld1p (N1P9W4)
6. 2-MLCL(14:0/18:0/20:0/0:0) => CL(10:0/14:0/18:0/20:0); enzyme: Taz1p (N1NWI7)

Pathway: Cardiolipin Biosynthesis CL(10:0/14:0/18:0/20:0) (PW004134)